# Phosphotransferase system (PTS) - Bacillus cereus E33L
KEGG pathway bcz02060
Organism: Bacillus cereus E33L (Prokaryotes > Bacteria > Bacilli > Bacillus)
Derived from the reference map by orthology, which does not show that the pathway is active here.
Class: Environmental Information Processing > Membrane transport

[Interactions and regulation (reference wiring, genes placed by orthology)]
  Key: -> activation, -| inhibition, => induced expression, =| repressed expression, --- binding, -+- dissociation, ..> indirect effect, -/- lost interaction, ... state change.
  ptsI -> ptsH (phosphorylation)
  ptsH -> BCE33L5019 [crr]; nagE; scrA; bglP; the complex of treB + BCE33L5019 [crr]; the complex of celB + celA/licB + celC; the complex of levG + levF + levD; BCE33L2662 [ulaA]; ptsG (phosphorylation)
  BCE33L5019 [crr] is linked to D-Glucose 6-phosphate (relation type not given)
  The complex of levG + levF + levD is linked to D-Mannose 6-phosphate (relation type not given)
  ptsG is linked to D-Glucose 6-phosphate (relation type not given)
  nagE is linked to N-Acetyl-D-glucosamine 6-phosphate (relation type not given)
  BCE33L5019 [crr] is linked to Maltose 6'-phosphate/D-Glucose 6-phosphate (relation type not given)
  bglP is linked to Arbutin 6-phosphate/Salicin 6-phosphate (relation type not given)
  scrA is linked to Sucrose 6-phosphate (relation type not given)
  BCE33L5019 [crr] is linked to Arbutin 6-phosphate/Salicin 6-phosphate/6-Phospho-beta-D-glucosyl-(1,4)-D-glucose (relation type not given)
  BCE33L5019 [crr] is linked to N-Acetylmuramic acid 6-phosphate (relation type not given)
  The complex of treB + BCE33L5019 [crr] is linked to alpha,alpha'-Trehalose 6-phosphate (relation type not given)
  BCE33L2662 [ulaA] is linked to L-Ascorbate 6-phosphate (relation type not given)
  The complex of celB + celA/licB + celC is linked to N,N'-Diacetylchitobiose 6'-phosphate/6-Phospho-beta-D-glucosyl-(1,4)-D-glucose (relation type not given)
  ptsH -> fruA (phosphorylation)
  D-Glucose is linked to BCE33L5019 [crr] (relation type not given)
  D-Mannose is linked to the complex of levG + levF + levD (relation type not given)
  fruB is linked to beta-D-Fructose 1,6-bisphosphate (relation type not given)
  N-Acetyl-D-glucosamine is linked to nagE (relation type not given)
  Maltose/D-Glucose is linked to BCE33L5019 [crr] (relation type not given)
  D-Glucose/D-Glucoside is linked to ptsG (relation type not given)
  Sucrose is linked to scrA (relation type not given)
  Arbutin/Salicin is linked to bglP (relation type not given)
  Arbutin/Salicin/Cellobiose is linked to BCE33L5019 [crr] (relation type not given)
  alpha,alpha-Trehalose is linked to the complex of treB + BCE33L5019 [crr] (relation type not given)
  N-Acetylmuramate is linked to BCE33L5019 [crr] (relation type not given)
  Ascorbate is linked to BCE33L2662 [ulaA] (relation type not given)
  Cellobiose/Chitobiose is linked to the complex of celB + celA/licB + celC (relation type not given)

[Genes]
  ptsI (BCE33L3804): phosphoenolpyruvate-protein phosphotransferase [K08483; EC 2.7.3.9]
  ptsH (BCE33L3805): phosphocarrier protein HPr [K02784]
  ptsG (BCE33L3806): PTS system, glucose-specific IIABC component [K20118; EC 2.7.1.199]
  BCE33L5019: protein-N(pi)-phosphohistidine-sugar phosphotransferase, PTS system, IIA component [K02777; EC 2.7.1.-]
  nagE (BCE33L0411): PTS system, N-acetylglucosamine-specific EIIBC component [K02804; EC 2.7.1.193]
  ptsG (BCE33L0344): protein-N(pi)-phosphohistidine-sugar phosphotransferase (enzyme II of the phosphotransferase system) (PTS system glucose-specific IIBC component) [K20108; EC 2.7.1.208]
  scrA (BCE33L0719): PTS system, sucrose-specific IIBC component [K02810; EC 2.7.1.211]
  bglP (BCE33L0859): PTS system, beta-glucoside-specific enzyme II, ABC component [K02757; EC 2.7.1.-]
  treB (BCE33L0542): protein-N(pi)-phosphohistidine-sugar phosphotransferase (PTS system, trehalose-specific IIBC component) [K02819; EC 2.7.1.201]
  celC (BCE33L0687): PTS system, cellobiose-specific IIA component [K02759; EC 2.7.1.196, 2.7.1.205]
  celC (BCE33L4902): PTS system, cellobiose-specific IIA component (phosphotransferase enzyme II, [K02759; EC 2.7.1.196, 2.7.1.205]
  celC (BCE33L4907): PTS system, cellobiose-specific IIA component (phosphotransferase enzyme II, [K02759; EC 2.7.1.196, 2.7.1.205]
  celA (BCE33L0688): PTS system, cellobiose-specific IIB component [K02760; EC 2.7.1.196, 2.7.1.205]
  celA (BCE33L2211): PTS system, diacetylchitobiose-specific IIB component [K02760; EC 2.7.1.196, 2.7.1.205]
  licB (BCE33L4904): PTS system, lichenan-specific IIB component [K02760; EC 2.7.1.196, 2.7.1.205]
  celA (BCE33L4909): PTS system, cellobiose-specific IIB subunit [K02760; EC 2.7.1.196, 2.7.1.205]
  celB (BCE33L0689): PTS system, cellobiose-specific IIC component [K02761]
  celB (BCE33L2212): PTS system, diacetylchitobiose-specific IIC component [K02761]
  celB (BCE33L4903): PTS system, cellobiose-specific IIC component [K02761]
  celB (BCE33L4908): PTS system, cellobiose-specific IIC component [K02761]
  levD (pE33L466_0345): PTS system, IIA component [K02793; EC 2.7.1.191]
  levF (pE33L466_0346): PTS system, IIC component [K02795]
  levG (pE33L466_0347): PTS system, IID component [K02796]
  BCE33L2663: possible sugar phosphotransferase component II
  BCE33L2662: integral membrane protein [K03475]
  fruA (BCE33L3476): PTS fructose-specific enzyme IIBC component [K02770; EC 2.7.1.202]
  fruB (BCE33L3477): 1-phosphofructokinase [K00882; EC 2.7.1.56]
